# Cardiolipin Biosynthesis CL(18:1(9Z)/18:0/20:2(11Z,14Z)/20:3(11Z,14Z,17Z)) (SMP0652620)

Organism: Rattus norvegicus
Category: Metabolite Pathway / Metabolic
Propagated by homology from SMP0214497

## Summary
Cardiolipin (CL) is an important component of the inner mitochondrial membrane where it constitutes about 20% of the total lipid composition. It is essential for the optimal function of numerous enzymes that are involved in mitochondrial energy metabolism (Wikipedia). Cardiolipin biosynthesis occurs mainly in the mitochondria, but there also exists an alternative synthesis route for CDP-diacylglycerol that takes place in the endoplasmic reticulum. This second route may supplement this pathway. All membrane-localized enzymes are coloured dark green in the image. First, dihydroxyacetone phosphate (or glycerone phosphate) from glycolysis is used by the cytosolic enzyme glycerol-3-phosphate dehydrogenase [NAD(+)] to synthesize sn-glycerol 3-phosphate. Second, the mitochondrial outer membrane enzyme glycerol-3-phosphate acyltransferase esterifies an acyl-group to the sn-1 position of sn-glycerol 3-phosphate to form 1-acyl-sn-glycerol 3-phosphate (lysophosphatidic acid or LPA). Third, the enzyme 1-acyl-sn-glycerol-3-phosphate acyltransferase converts LPA into phosphatidic acid (PA or 1,2-diacyl-sn-glycerol 3-phosphate) by esterifying an acyl-group to the sn-2 position of the glycerol backbone. PA is then transferred to the inner mitochondrial membrane to continue cardiolipin synthesis. Fourth, magnesium-dependent phosphatidate cytidylyltransferase catalyzes the conversion of PA into CDP-diacylglycerol. Fifth, CDP-diacylglycerol--glycerol-3-phosphate 3-phosphatidyltransferase synthesizes phosphatidylglycerophosphate (PGP). Sixth, phosphatidylglycerophosphatase and protein-tyrosine phosphatase dephosphorylates PGP to form phosphatidylglycerol (PG). Last, cardiolipin synthase catalyzes the synthesis of cardiolipin by transferring a phosphatidyl group from a second CDP-diacylglycerol to PG. It requires a divalent metal cation cofactor.

## References
PMID 15057822, PMID 22673903, PMID 15489334, PMID 15632090